# Pentose phosphate pathway - Xanthomonas sp. CFBP 8443
KEGG pathway xaf00030
Organism: Xanthomonas sp. CFBP 8443 (Prokaryotes > Bacteria > other Gammaproteobacteria > Xanthomonas)
Derived from the reference map by orthology, which does not show that the pathway is active here.
Only part of this genome's gene assignments is listed here.
Class: Metabolism > Carbohydrate metabolism

[Pentose phosphate pathway, oxidative phase, glucose-6P => ribulose-5P (module M00006, complete in this genome)]
Step 1: beta-D-Glucose 6-phosphate => D-Glucono-1,5-lactone 6-phosphate. beta-D-Glucose 6-phosphate + NADP+ <=> D-Glucono-1,5-lactone 6-phosphate + NADPH + H+ (R02736, EC 1.1.1.363, 1.1.1.49). Catalysed by glucose-6-phosphate 1-dehydrogenase: zwf (NUG20_01460), zwf (NUG20_09030). Alternatively: beta-D-Glucose 6-phosphate + NAD+ <=> D-Glucono-1,5-lactone 6-phosphate + NADH + H+ (R10907, EC 1.1.1.363). Catalysed by glucose-6-phosphate 1-dehydrogenase: zwf.
Step 2: D-Glucono-1,5-lactone 6-phosphate => 6-Phospho-D-gluconate. D-Glucono-1,5-lactone 6-phosphate + H2O <=> 6-Phospho-D-gluconate (R02035, EC 3.1.1.31). Catalysed by 6-phosphogluconolactonase: pgl (NUG20_09020).
Step 3: 6-Phospho-D-gluconate => D-Ribulose 5-phosphate. 6-Phospho-D-gluconate + NADP+ <=> D-Ribulose 5-phosphate + CO2 + NADPH + H+ (R01528, EC 1.1.1.44). Catalysed by 6-phosphogluconate dehydrogenase: gnd (NUG20_17775). Alternatively: 6-Phospho-D-gluconate + NAD+ <=> D-Ribulose 5-phosphate + CO2 + NADH + H+ (R10221, EC 1.1.1.343). Catalysed by 6-phosphogluconate dehydrogenase: gnd.

[Pentose phosphate pathway, non-oxidative phase, fructose-6P => ribose-5P (module M00007, complete in this genome)]
Step 1: D-Fructose 6-phosphate + D-Glyceraldehyde 3-phosphate <=> D-Erythrose 4-phosphate + D-Xylulose 5-phosphate (R01067, EC 2.2.1.1). Catalysed by transketolase: tkt (NUG20_16755).
Step 2: D-Erythrose 4-phosphate + D-Fructose 6-phosphate <=> Sedoheptulose 7-phosphate + D-Glyceraldehyde 3-phosphate. Sedoheptulose 7-phosphate + D-Glyceraldehyde 3-phosphate <=> D-Erythrose 4-phosphate + D-Fructose 6-phosphate (R08575, EC 2.2.1.2). Catalysed by transaldolase: tal (NUG20_05100).
Step 3: Sedoheptulose 7-phosphate + D-Glyceraldehyde 3-phosphate <=> D-Ribose 5-phosphate + D-Xylulose 5-phosphate (R01641, EC 2.2.1.1). Catalysed by transketolase: tkt.
Step 4: D-Xylulose 5-phosphate <=> D-Ribulose 5-phosphate. Reaction R01529.
Step 5: D-Ribulose 5-phosphate <=> D-Ribose 5-phosphate. D-Ribose 5-phosphate <=> D-Ribulose 5-phosphate (R01056, EC 5.3.1.6). Catalysed by ribose 5-phosphate isomerase A: rpiA (NUG20_17030); ribose 5-phosphate isomerase B: NUG20_21630.

[Pentose phosphate pathway (Pentose phosphate cycle) (module M00004, partly present)]
Step 1: beta-D-Glucose 6-phosphate => D-Glucono-1,5-lactone 6-phosphate. Reaction R02736 (zwf), as in step 1 of module M00006. Alternatively: Reaction R10907 (zwf), as in step 1 of module M00006.
Step 2: D-Glucono-1,5-lactone 6-phosphate => 6-Phospho-D-gluconate. Reaction R02035 (pgl), as in step 2 of module M00006.
Step 3: 6-Phospho-D-gluconate => D-Ribulose 5-phosphate. Reaction R01528 (gnd), as in step 3 of module M00006. Alternatively: Reaction R10221 (gnd), as in step 3 of module M00006.
Step 4: D-Ribulose 5-phosphate <=> D-Xylulose 5-phosphate. Reaction R01529.
Step 5: From the product of step 3: D-Ribulose 5-phosphate <=> D-Ribose 5-phosphate. Reaction R01056 (rpiA, NUG20_21630), as in step 5 of module M00007.
Step 6: D-Ribose 5-phosphate + D-Xylulose 5-phosphate <=> Sedoheptulose 7-phosphate + D-Glyceraldehyde 3-phosphate. Reaction R01641 (tkt), as in step 3 of module M00007.
Step 7: Sedoheptulose 7-phosphate + D-Glyceraldehyde 3-phosphate <=> D-Erythrose 4-phosphate + D-Fructose 6-phosphate. Reaction R08575 (tal), as in step 2 of module M00007.
Step 8: D-Erythrose 4-phosphate + D-Xylulose 5-phosphate <=> D-Fructose 6-phosphate + D-Glyceraldehyde 3-phosphate. Reaction R01067 (tkt), as in step 1 of module M00007.
Step 9: D-Fructose 6-phosphate <=> alpha-D-Glucose 6-phosphate. alpha-D-Glucose 6-phosphate <=> D-Fructose 6-phosphate (R13199, EC 5.3.1.9). Catalysed by glucose-6-phosphate isomerase: pgi (NUG20_09795).
Step 10: alpha-D-Glucose 6-phosphate <=> beta-D-Glucose 6-phosphate (R02739, EC 5.3.1.9). Catalysed by glucose-6-phosphate isomerase: pgi.

[Further reactions]
* 6-Phospho-D-gluconate => 2-Dehydro-3-deoxy-6-phospho-D-gluconate. 6-Phospho-D-gluconate <=> 2-Dehydro-3-deoxy-6-phospho-D-gluconate + H2O (R02036, EC 4.2.1.12). Catalysed by phosphogluconate dehydratase: edd (NUG20_09015).
* D-Fructose 1,6-bisphosphate => D-Fructose 6-phosphate. D-Fructose 1,6-bisphosphate + H2O <=> D-Fructose 6-phosphate + Orthophosphate (R00762, EC 3.1.3.11). Catalysed by fructose-1,6-bisphosphatase I: NUG20_00130.
* alpha-D-Glucose 6-phosphate <=> beta-D-Fructose 6-phosphate (R02740, EC 5.3.1.9). Catalysed by glucose-6-phosphate isomerase: pgi.
* D-Gluconic acid <=> 2-Keto-D-gluconic acid. D-Gluconic acid + NADP+ <=> 2-Keto-D-gluconic acid + NADPH + H+ (R01739, EC 1.1.1.215). Catalysed by glyoxylate/hydroxypyruvate/2-ketogluconate reductase: NUG20_08125.
* alpha-D-Ribose 1-phosphate <=> D-Ribose 5-phosphate (R01057, EC 5.4.2.2). Catalysed by phosphomannomutase / phosphoglucomutase: NUG20_19605.

[Modules complete in this genome]
* Pentose phosphate pathway, oxidative phase, glucose-6P => ribulose-5P (M00006)
* Pentose phosphate pathway, non-oxidative phase, fructose-6P => ribose-5P (M00007)
* Entner-Doudoroff pathway, glucose-6P => glyceraldehyde-3P + pyruvate (M00008)
